Valine, Leucine, and Isoleucine Metabolism in Komagataella phaffii GS115
Subsystem of Model Exported from COBRA Toolbox (pkocabas80/iPichia2), a genome-scale metabolic model of Komagataella phaffii GS115. It holds 49 reactions and 10 genes.

- 2-oxoglutarate + l-isoleucine ⇌ l-glutamate + (s)-3-methyl-2-oxopentanoate in the mitochondrion. isoleucine transaminase, mitochondrial (EC 2.6.1.42), encoded by PAS_chr4_0248.
- 3 h+ + thiamine diphosphate + (s)-3-methyl-2-oxopentanoate → CO2 + 2-methyl-1-hydroxybutyl-thpp in the mitochondrion. 3-methyl-2-oxobutanoate dehydrogenase, no gene assigned.
- lipoamide + 2-methyl-1-hydroxybutyl-thpp → 2 h+ + thiamine diphosphate + [dihydrolipoyllysine-residue (2-methylpropanoyl)transferase] s-(2-methylbutanoyl)dihydrolipoyllysine in the mitochondrion. 3-methyl-2-oxobutanoate dehydrogenase (2-methylpropanoyl-transferring), no gene assigned.
- Coenzyme A + [dihydrolipoyllysine-residue (2-methylpropanoyl)transferase] s-(2-methylbutanoyl)dihydrolipoyllysine → dihydrolipoamide + (s)-2-methylbutanoyl-coa in the mitochondrion. (S)-2-methylbutanoyl-CoA:enzyme N6-(dihydrolipoyl)lysine S-(2-methylbutanoyl)transferase, no gene assigned.
- nad+ + (s)-2-methylbutanoyl-coa → h+ + Nicotinamide adenine dinucleotide - reduced + 2-methylbut-2-enoyl-coa in the mitochondrion. (S)-2-methylbutanoyl-CoA:acceptor 2,3-oxidoreductase, no gene assigned.
- H2O + 2-methylbut-2-enoyl-coa → (2s,3s)-3-hydroxy-2-methylbutanoyl-coa in the mitochondrion. 2-Methylprop-2-enoyl-CoA (2-Methylbut-2-enoyl-CoA) (EC 4.2.1.17), no gene assigned.
- nad+ + (2s,3s)-3-hydroxy-2-methylbutanoyl-coa ⇌ h+ + Nicotinamide adenine dinucleotide - reduced + 2-methylacetoacetyl-coa in the mitochondrion. 3-hydroxyacyl-CoA dehydrogenase (2-Methylacetoacetyl-CoA), mitochondrial (EC 1.1.1.178, 1.1.1.35), no gene assigned.
- Coenzyme A + 2-methylacetoacetyl-coa → acetyl-coa + propanoyl-coa in the mitochondrion. acetyl-CoA C-acetyltransferase, mitochondrial (EC 2.3.1.16, 2.3.1.9), no gene assigned.
- H2O + acetyl-coa + 3-methyl-2-oxobutanoate → h+ + Coenzyme A + 3-carboxy-3-hydroxy-4-methylpentanoate in the mitochondrion. 2-isopropylmalate synthase, mitochondrial (EC 2.3.3.13), encoded by PAS_chr2-1_0415.
- 2 h+ + thiamine diphosphate + 3-methyl-2-oxobutanoate → CO2 + 2-methyl-1-hydroxypropyl-thpp in the mitochondrion. 3-Methyl-2-oxobutanoate:lipoamide oxidoreductase(decarboxylating and acceptor-2-methylpropanoylating), no gene assigned.
- lipoamide + 2-methyl-1-hydroxypropyl-thpp → h+ + thiamine diphosphate + [dihydrolipoyllysine-residue (2-methylpropanoyl)transferase] s-(2-methylpropanoyl)dihydrolipoyllysine in the mitochondrion. 3-Methyl-2-oxobutanoate:lipoamide oxidoreductase(decarboxylating and acceptor-2-methylpropanoylating), no gene assigned.
- Coenzyme A + [dihydrolipoyllysine-residue (2-methylpropanoyl)transferase] s-(2-methylpropanoyl)dihydrolipoyllysine → dihydrolipoamide + 2-methylpropanoyl-coa in the mitochondrion. 3-Methyl-2-oxobutanoate:lipoamide oxidoreductase(decarboxylating and acceptor-2-methylpropanoylating), no gene assigned.
- nad+ + 2-methylpropanoyl-coa → h+ + Nicotinamide adenine dinucleotide - reduced + 2-methylprop-2-enoyl-coa in the mitochondrion. acyl-CoA dehydrogenase (isobutyryl-CoA), mitochondrial (EC 1.3.8, 1.3.99.3), no gene assigned.
- H2O + 2-methylprop-2-enoyl-coa → (s)-3-hydroxyisobutyryl-coa in the mitochondrion. 3-hydroxyacyl-CoA dehydratase (3-hydroxyisobutyryl-CoA) (mitochondria) (EC 4.2.1.17), no gene assigned.
- H2O + (s)-3-hydroxyisobutyryl-coa → h+ + Coenzyme A + (s)-3-hydroxyisobutyrate in the mitochondrion. 3-hydroxyisobutyryl-CoA hydrolase, mitochondrial (EC 3.1.2.4), encoded by PAS_chr3_0937.
- nad+ + (s)-3-hydroxyisobutyrate ⇌ h+ + Nicotinamide adenine dinucleotide - reduced + (s)-methylmalonate semialdehyde in the mitochondrion. 3-hydroxyisobutyrate dehydrogenase, mitochondrial (EC 1.1.1.31), no gene assigned.
- nad+ + Coenzyme A + (s)-methylmalonate semialdehyde → CO2 + Nicotinamide adenine dinucleotide - reduced + propanoyl-coa in the mitochondrion. (S)-Methylmalonate semialdehyde:NAD+ oxidoreductase (CoA-propanoylating) (EC 1.2.1.27), encoded by PAS_chr4_0470.
- 3 h+ + thiamine diphosphate + 4-methyl-2-oxopentanoate → CO2 + 3-methyl-1-hydroxybutyl-thpp in the mitochondrion. 3-methyl-2-oxobutanoate dehydrogenase, no gene assigned.
- lipoamide + 3-methyl-1-hydroxybutyl-thpp → 2 h+ + thiamine diphosphate + [dihydrolipoyllysine-residue (2-methylpropanoyl)transferase] s-(3-methylbutanoyl)dihydrolipoyllysine in the mitochondrion. 3-methyl-2-oxobutanoate dehydrogenase, no gene assigned.
- Coenzyme A + [dihydrolipoyllysine-residue (2-methylpropanoyl)transferase] s-(3-methylbutanoyl)dihydrolipoyllysine → dihydrolipoamide + 3-methylbutanoyl-coa in the mitochondrion. 3-methylbutanoyl-CoA:enzyme N6-(dihydrolipoyl)lysine S-(3-methylbutanoyl)transferase, no gene assigned.
- nad+ + 3-methylbutanoyl-coa → h+ + Nicotinamide adenine dinucleotide - reduced + 3-methylcrotonyl-coa in the mitochondrion. acyl-CoA dehydrogenase (isovaleryl-CoA), mitochondrial (EC 1.3.8.4, 1.3.8.7, 1.3.99.10), no gene assigned.
- ATP + bicarbonate + 3-methylcrotonyl-coa → h+ + phosphate + ADP + 3-methylglutaconyl-coa in the mitochondrion. methylcrotonoyl-CoA carboxylase, mitochondrial (EC 6.4.1.4), no gene assigned.
- H2O + 3-methylglutaconyl-coa ⇌ hydroxymethylglutaryl-coa in the mitochondrion. methylglutaconyl-CoA hydratase (reversible), mitochondrial (EC 4.2.1.18), no gene assigned.
- hydroxymethylglutaryl-coa → acetyl-coa + acetoacetate in the mitochondrion. hydroxymethylglutaryl-CoA lyase (EC 4.1.3.4), no gene assigned.
- 2-oxoglutarate + l-leucine ⇌ l-glutamate + 4-methyl-2-oxopentanoate in the mitochondrion. leucine transaminase, mitochondrial (EC 2.6.1.42, 2.6.1.6, 2.6.1.67), encoded by PAS_chr4_0248.
- h+ + 3-carboxy-4-methyl-2-oxopentanoate → CO2 + 4-methyl-2-oxopentanoate in the mitochondrion. 2-oxo-4-methyl-3-carboxypentanoate decarboxylation (EC 1.1.1.85), no gene assigned.
- 2-oxoglutarate + l-valine → l-glutamate + 3-methyl-2-oxobutanoate in the mitochondrion. valine transaminase, mitochondiral (EC 2.6.1.42, 2.6.1.6), encoded by PAS_chr4_0248.
- (r)-2,3-dihydroxy-3-methylpentanoate → H2O + (s)-3-methyl-2-oxopentanoate in the cytosol. Dihydroxy-acid dehydratase (2,3-dihydroxy-3-methylpentanoate) (EC 4.2.1.9), no gene assigned. Closed in the default model.
- 2-oxoglutarate + l-isoleucine ⇌ l-glutamate + (s)-3-methyl-2-oxopentanoate in the cytosol. isoleucine transaminase (EC 2.6.1.42), no gene assigned.
- h+ + (s)-3-methyl-2-oxopentanoate → CO2 + 2-methylbutanal in the cytosol. 3-Methyl-2-oxopentanoate decarboxylase (EC 4.1.1.72), no gene assigned.
- 2-oxoglutarate + l-leucine ⇌ l-glutamate + 4-methyl-2-oxopentanoate in the cytosol. leucine transaminase (EC 2.6.1.42, 2.6.1.6, 2.6.1.67), no gene assigned.
- 2-oxoglutarate + l-valine ⇌ l-glutamate + 3-methyl-2-oxobutanoate in the cytosol. valine transaminase (EC 2.6.1.42, 2.6.1.6), no gene assigned.
- pyruvate + l-valine ⇌ l-alanine + 3-methyl-2-oxobutanoate in the cytosol. Valine-pyruvate aminotransferase, no gene assigned.
- H2O + acetyl-coa + 3-methyl-2-oxobutanoate → h+ + Coenzyme A + 3-carboxy-3-hydroxy-4-methylpentanoate in the cytosol. 2-isopropylmalate synthase (EC 2.3.3.13), no gene assigned.
- H2O + 2-isopropylmaleate ⇌ 3-carboxy-3-hydroxy-4-methylpentanoate in the cytosol. 2-isopropylmalate hydratase (EC 4.2.1.33), encoded by PAS_chr2-1_0368.
- pyruvate + 2-(alpha-hydroxyethyl)thiamine diphosphate → thiamine diphosphate + (s)-2-acetolactate in the mitochondrion. 2-Acetolactate pyruvate-lyase (carboxylating), encoded by PAS_chr2-1_0864 or PAS_chr4_0228.
- h+ + Nicotinamide adenine dinucleotide phosphate - reduced + (s)-2-acetolactate → Nicotinamide adenine dinucleotide phosphate + 2,3-dihydroxy-3-methylbutanoate in the mitochondrion. acetohydroxy acid isomeroreductase, mitochondrial (EC 1.1.1.383, 1.1.1.86), encoded by PAS_chr1-1_0432.
- 2-(alpha-hydroxyethyl)thiamine diphosphate + 2-oxobutanoate → thiamine diphosphate + (s)-2-aceto-2-hydroxybutanoate in the mitochondrion. (S)-2-Aceto-2-hydroxybutanoate pyruvate-lyase (carboxylating), no gene assigned.
- (s)-2-aceto-2-hydroxybutanoate → (r)-3-hydroxy-3-methyl-2-oxopentanoate in the mitochondrion. (R)-2,3-Dihydroxy-3-methylpentanoate:NADP+ oxidoreductase, encoded by PAS_chr1-1_0432.
- h+ + Nicotinamide adenine dinucleotide phosphate - reduced + (r)-3-hydroxy-3-methyl-2-oxopentanoate → Nicotinamide adenine dinucleotide phosphate + (r)-2,3-dihydroxy-3-methylpentanoate in the mitochondrion. (R)-2,3-Dihydroxy-3-methylpentanoate:NADP+ oxidoreductase, encoded by PAS_chr1-1_0432.
- (r)-2,3-dihydroxy-3-methylpentanoate → H2O + (s)-3-methyl-2-oxopentanoate in the mitochondrion. dihydroxy-acid dehydratase (2,3-dihydroxy-3-methylpentanoate), mitochondrial (EC 4.2.1.9), encoded by PAS_chr1-4_0458.
- H2O + pyruvate + acetyl-coa → h+ + Coenzyme A + (r)-2-methylmalate in the cytosol. D-citramalate synthase, no gene assigned. Closed in the default model.
- (r)-2-methylmalate → H2O + citraconate in the cytosol. (R)-2-Methylmalate hydro-lyase, no gene assigned.
- H2O + citraconate → d-erythro-3-methylmalate in the cytosol. 3-isopropylmalate/(R)-2-methylmalate dehydratase, no gene assigned.
- nad+ + d-erythro-3-methylmalate → CO2 + Nicotinamide adenine dinucleotide - reduced + 2-oxobutanoate in the cytosol. (2R,3S)-3-methylmalate:NAD+ oxidoreductase, encoded by PAS_chr3_0039.
- h+ + 2 pyruvate → CO2 + (s)-2-acetolactate in the mitochondrion. acetolactate synthase, mitochondrial (EC 2.2.1.6), encoded by PAS_chr4_0228 and PAS_chr2-1_0864.
- nad+ + 3-carboxy-2-hydroxy-4-methylpentanoate → h+ + Nicotinamide adenine dinucleotide - reduced + 3-carboxy-4-methyl-2-oxopentanoate in the cytosol. 3-isopropylmalate dehydrogenase (EC 1.1.1.85), encoded by PAS_chr3_0039.
- h+ + 3-carboxy-4-methyl-2-oxopentanoate → CO2 + 4-methyl-2-oxopentanoate in the cytosol. 2-Oxo-4-methyl-3-carboxypentanoate decarboxylation (EC 1.1.1.85), no gene assigned.
- 3-carboxy-2-hydroxy-4-methylpentanoate ⇌ H2O + 2-isopropylmaleate in the cytosol. 3-isopropylmalate dehydratase (EC 4.2.1.33), encoded by PAS_chr2-1_0368.

Genes: PAS_chr4_0248, PAS_chr2-1_0415, PAS_chr4_0470, PAS_chr3_0937, PAS_chr3_0039, PAS_chr2-1_0864, PAS_chr4_0228, PAS_chr1-1_0432, PAS_chr1-4_0458, PAS_chr2-1_0368